# Cardiolipin Biosynthesis CL(i-12:0/i-12:0/a-25:0/18:2(9Z,11Z)) (SMP0051152, PW052060)

Organism: Homo sapiens
Category: Disease

## Reactions and transport
1. NADH + Dihydroxyacetone phosphate + Hydrogen Ion => NAD + Glycerol 3-phosphate; catalyst: Glycerol-3-phosphate dehydrogenase [NAD(+)], cytoplasmic (GPD1)
2. Isododecanoyl-CoA + Glycerol 3-phosphate => Coenzyme A + LPA(i-12:0/0:0); catalyst: Glycerol-3-phosphate acyltransferase 1, mitochondrial (GPAM)
3. LPA(i-12:0/0:0) + Isododecanoyl-CoA => Coenzyme A + PA(i-12:0/i-12:0); catalyst: 1-acyl-sn-glycerol-3-phosphate acyltransferase epsilon (AGPAT5)
4. PA(i-12:0/i-12:0) + Cytidine triphosphate => Pyrophosphate + CDP-DG(i-12:0/i-12:0); catalyst: Phosphatidate cytidylyltransferase 2 (CDS2); EC 2.7.7.41
5. CDP-DG(i-12:0/i-12:0) + Glycerol 3-phosphate => Cytidine monophosphate + PGP(i-12:0/i-12:0); catalyst: CDP-diacylglycerol--glycerol-3-phosphate 3-phosphatidyltransferase, mitochondrial (PGS1); EC 2.7.8.5
6. Water + PGP(i-12:0/i-12:0) => PG(i-12:0/i-12:0) + Phosphate; catalyst: Phosphatidylglycerophosphatase and protein-tyrosine phosphatase 1 (PTPMT1)
7. PG(i-12:0/i-12:0) + CDP-DG(a-25:0/18:2(9Z,11Z)) => Cytidine monophosphate + CL(i-12:0/i-12:0/a-25:0/18:2(9Z,11Z)); catalyst: Cardiolipin synthase (CRLS1)

## Linked pathways
Glycolysis via Dihydroxyacetone phosphate

## Proteins
Phosphatidate cytidylyltransferase 2 (CDS2, O95674); Cardiolipin synthase (CRLS1, Q9UJA2); CDP-diacylglycerol--glycerol-3-phosphate 3-phosphatidyltransferase, mitochondrial (PGS1, Q32NB8); Glycerol-3-phosphate acyltransferase 1, mitochondrial (GPAM, Q9HCL2); Glycerol-3-phosphate dehydrogenase [NAD(+)], cytoplasmic (GPD1, P21695); Phosphatidylglycerophosphatase and protein-tyrosine phosphatase 1 (PTPMT1, Q8WUK0); 1-acyl-sn-glycerol-3-phosphate acyltransferase epsilon (AGPAT5, Q9NUQ2)

## Metabolites
CDP-DG(a-25:0/18:2(9Z,11Z)); CDP-DG(i-12:0/i-12:0); CL(i-12:0/i-12:0/a-25:0/18:2(9Z,11Z)); Coenzyme A; Cytidine monophosphate; Cytidine triphosphate; Dihydroxyacetone phosphate; Glycerol 3-phosphate; Hydrogen Ion; Isododecanoyl-CoA; LPA(i-12:0/0:0); NAD; NADH; PA(i-12:0/i-12:0); PG(i-12:0/i-12:0); PGP(i-12:0/i-12:0); Phosphate; Pyrophosphate; Water

## Description
Cardiolipin (CL) is an important component of the inner mitochondrial membrane where it constitutes about 20% of the total lipid composition. It is essential for the optimal function of numerous enzymes that are involved in mitochondrial energy metabolism. (Wikipedia) Cardiolipin biosynthesis occurs mainly in the mitochondria, but there also exists an alternative synthesis route for CDP-diacylglycerol that takes place in the endoplasmic reticulum. This second route may supplement this pathway. All membrane-localized enzymes are coloured dark green in the image. First, dihydroxyacetone phosphate (or glycerone phosphate) from glycolysis is used by the cytosolic enzyme glycerol-3-phosphate dehydrogenase [NAD(+)] to synthesize sn-glycerol 3-phosphate. Second, the mitochondrial outer membrane enzyme glycerol-3-phosphate acyltransferase esterifies an acyl-group to the sn-1 position of sn-glycerol 3-phosphate to form 1-acyl-sn-glycerol 3-phosphate (lysophosphatidic acid or LPA). Third, the enzyme 1-acyl-sn-glycerol-3-phosphate acyltransferase converts LPA into phosphatidic acid (PA or 1,2-diacyl-sn-glycerol 3-phosphate) by esterifying an acyl-group to the sn-2 position of the glycerol backbone. PA is then transferred to the inner mitochondrial membrane to continue cardiolipin synthesis. Fourth, magnesium-dependent phosphatidate cytidylyltransferase catalyzes the conversion of PA into CDP-diacylglycerol. Fifth, CDP-diacylglycerol--glycerol-3-phosphate 3-phosphatidyltransferase synthesizes phosphatidylglycerophosphate (PGP). Sixth, phosphatidylglycerophosphatase and protein-tyrosine phosphatase dephosphorylates PGP to form phosphatidylglycerol (PG). Last, cardiolipin synthase catalyzes the synthesis of cardiolipin by transferring a phosphatidyl group from a second CDP-diacylglycerol to PG. It requires a divalent metal cation cofactor. Newly synthesized cardiolipins undergo remodeling, a process carried out by the enzyme tafazzin. A mutated tafazzin gene disrupts this post-synthetic remodeling and causes Barth syndrome (BTHS), an X-linked human disease (PMID: 16973164). BTHS patients seem to lack acyl specificity and consequently, many potential cardiolipin species can exist (PMID: 16226238).

## References
PMID 16678169, PMID 21173190, PMID 22409430, PMID 18238778, PMID 16460752, PMID 24549054, PMID 7772607, PMID 14702039, PMID 17974005